AGORA2 Salmonella enterica subsp enterica serovar Enteritidis str 22510 1: Urea cycle
Organism: Salmonella enterica subsp enterica serovar Enteritidis str 22510 1
7 reactions and 10 genes.

1. N-acetylglutamate synthase, EC 2.3.1.1
   Acetyl-CoA + L-glutamate -> N-acetyl-L-glutamate(2-) + CoA + H+  (cytosol)
   Genes: 926037.3.4461_1.peg

2. Acetylornithine deacetylase, reversible, EC 3.5.1.14, 3.5.1.16
   N(2)-acetyl-L-ornithine + H2O <-> Acetate + Ornithine  (cytosol)
   Genes: 926037.3.2371_10.peg or 926037.3.3891_8.peg or 926037.3.4017_14.peg

3. ornithine carbamoyltransferase, EC 2.1.3.3
   Carbamoyl phosphate + Ornithine <-> L-citrulline + H+ + phosphate  (cytosol)
   Genes: 926037.3.3286_21.peg or 926037.3.3293_21.peg

4. Ornithine Decarboxylase, EC 4.1.1.17
   H+ + Ornithine -> CO2 + Putrescine  (cytosol)
   Genes: SEEE5101_RS39480 or SEEE5101_RS45345

5. Spermidine Synthase, EC 2.5.1.16
   S-Adenosylmethioninamine + Putrescine -> 5-Methylthioadenosine + H+ + Spermidine  (cytosol)
   Genes: SEEE5101_RS33600

6. N-acetyl-g-glutamyl-phosphate reductase, EC 1.2.1.38
   2-acetamido-5-oxopentanoate + NADP+ + phosphate <-> N-acetyl-L-gamma-glutamyl phosphate(3-) + H+ + NADPH  (cytosol)
   Genes: 926037.3.4106.peg

7. L-Glutamate 5-Semialdehyde Dehydratase (Spontaneous)
   L-Glutamate 5-semialdehyde -> 1-Pyrroline-5-carboxylate + H2O + H+  (cytosol)

Genes: 926037.3.4461_1.peg, 926037.3.2371_10.peg, 926037.3.3891_8.peg, 926037.3.4017_14.peg, 926037.3.4106.peg, 926037.3.3286_21.peg, 926037.3.3293_21.peg, SEEE5101_RS39480, SEEE5101_RS45345, SEEE5101_RS33600